Cardiolipin Biosynthesis CL(18:1(9Z)/16:0/18:4(6Z,9Z,12Z,15Z)/20:5(5Z,8Z,11Z,14Z,17Z)) (SMP0214130)

Organism: Homo sapiens
Category: Metabolite Pathway / Metabolic

Description
Cardiolipin (CL) is an important component of the inner mitochondrial membrane where it constitutes about 20% of the total lipid composition. It is essential for the optimal function of numerous enzymes that are involved in mitochondrial energy metabolism (Wikipedia). Cardiolipin biosynthesis occurs mainly in the mitochondria, but there also exists an alternative synthesis route for CDP-diacylglycerol that takes place in the endoplasmic reticulum. This second route may supplement this pathway. All membrane-localized enzymes are coloured dark green in the image. First, dihydroxyacetone phosphate (or glycerone phosphate) from glycolysis is used by the cytosolic enzyme glycerol-3-phosphate dehydrogenase [NAD(+)] to synthesize sn-glycerol 3-phosphate. Second, the mitochondrial outer membrane enzyme glycerol-3-phosphate acyltransferase esterifies an acyl-group to the sn-1 position of sn-glycerol 3-phosphate to form 1-acyl-sn-glycerol 3-phosphate (lysophosphatidic acid or LPA). Third, the enzyme 1-acyl-sn-glycerol-3-phosphate acyltransferase converts LPA into phosphatidic acid (PA or 1,2-diacyl-sn-glycerol 3-phosphate) by esterifying an acyl-group to the sn-2 position of the glycerol backbone. PA is then transferred to the inner mitochondrial membrane to continue cardiolipin synthesis. Fourth, magnesium-dependent phosphatidate cytidylyltransferase catalyzes the conversion of PA into CDP-diacylglycerol. Fifth, CDP-diacylglycerol--glycerol-3-phosphate 3-phosphatidyltransferase synthesizes phosphatidylglycerophosphate (PGP). Sixth, phosphatidylglycerophosphatase and protein-tyrosine phosphatase dephosphorylates PGP to form phosphatidylglycerol (PG). Last, cardiolipin synthase catalyzes the synthesis of cardiolipin by transferring a phosphatidyl group from a second CDP-diacylglycerol to PG. It requires a divalent metal cation cofactor.

Reactions among these elements
1. Cytidine triphosphate + PA(18:1(9Z)/16:0) => Pyrophosphate + CDP-DG(18:1(9Z)/16:0); catalysed by Phosphatidate cytidylyltransferase 2 (CDS2)
2. Dihydroxyacetone phosphate + NADH => Glycerol 3-phosphate + NAD; catalysed by Glycerol-3-phosphate dehydrogenase [NAD(+)], cytoplasmic (GPD1)
3. CDP-DG(18:1(9Z)/16:0) + Glycerol 3-phosphate => PGP(18:1(9Z)/16:0) + Cytidine monophosphate; catalysed by CDP-diacylglycerol--glycerol-3-phosphate 3-phosphatidyltransferase, mitochondrial (PGS1)
4. Oleoyl-CoA + Glycerol 3-phosphate => Coenzyme A + LysoPA(18:1(9Z)/0:0); catalysed by Glycerol-3-phosphate acyltransferase (GPAM), glycerol-3-phosphate acyltransferase

Proteins
Glycerol-3-phosphate dehydrogenase [NAD(+)], cytoplasmic (GPD1, P21695); 1-Acyl-sn-glycerol-3-phosphate acyltransferase epsilon (AGPAT5, Q9NUQ2); Phosphatidate cytidylyltransferase 2 (CDS2, O95674); CDP-diacylglycerol--glycerol-3-phosphate 3-phosphatidyltransferase, mitochondrial (PGS1, Q32NB8); Phosphatidylglycerophosphatase and protein-tyrosine phosphatase 1 (PTPMT1, Q8WUK0); Cardiolipin synthase (CRLS1, Q9UJA2); Glycerol-3-phosphate acyltransferase

Genes in the diagram
GPAM

Metabolites
CDP-DG(18:1(9Z)/16:0); Coenzyme A; Cytidine monophosphate; Cytidine triphosphate; Dihydroxyacetone phosphate; Glycerol 3-phosphate; Hydrogen Ion; LysoPA(18:1(9Z)/0:0); NAD; NADH; Oleoyl-CoA; PA(18:1(9Z)/16:0); PG(16:0/16:0); PGP(18:1(9Z)/16:0); Phosphate; Pyrophosphate; Water

References
PMID 16678169, PMID 21173190, PMID 22409430, PMID 18238778, PMID 24549054, PMID 7772607, PMID 14702039, PMID 17974005